One subsystem of C_reinhardtii_iCre1355_auto (ankueken/network_reduction_by_balanced_complexes), a genome-scale metabolic model of Chlamydomonas reinhardtii: 63 reactions and 21 genes.

1. long-chain-fatty-acid-[acyl-carrier-protein] ligase (18:1(9Z))
   acyl carrier protein + ATP + octadecenoate (18:1(9Z)) => AMP + H+ + cis-octadec-9-enoyl-[acyl-carrier protein] ((9Z)-n-C18:1) + Diphosphate  (chloroplast)
   Genes: Cre13.g577100.t1.2 and Cre06.g299800.t1.2

2. long-chain-fatty-acid-[acyl-carrier-protein] ligase (14:0), EC 6.2.1.20
   acyl carrier protein + ATP + tetradecanoate (n-C14:0) => AMP + H+ + Myristoyl-ACP (n-C14:0ACP) + Diphosphate  (chloroplast)
   Genes: Cre13.g577100.t1.2 and Cre06.g299800.t1.2

3. long-chain-fatty-acid-[acyl-carrier-protein] ligase (16:0), EC 6.2.1.20
   acyl carrier protein + ATP + Hexadecanoate (n-C16:0) => AMP + H+ + Palmitoyl-ACP (n-C16:0ACP) + Diphosphate  (chloroplast)
   Genes: Cre13.g577100.t1.2 and Cre06.g299800.t1.2

4. long-chain-fatty-acid-[acyl-carrier-protein] ligase (16:1(9Z))
   acyl carrier protein + ATP + Hexadecenoate (16:1(9Z)) => AMP + H+ + cis-hexadec-9-enoyl-[acyl-carrier protein] ((9Z)-n-C16:1) + Diphosphate  (chloroplast)
   Genes: Cre13.g577100.t1.2 and Cre06.g299800.t1.2

5. long-chain-fatty-acid-[acyl-carrier-protein] ligase (18:1(11Z))
   acyl carrier protein + ATP + octadecenoate (18:1(11Z)) => AMP + H+ + cis-octadec-11-enoyl-[acyl-carrier protein] ((11Z)-n-C18:1) + Diphosphate  (chloroplast)
   Genes: Cre13.g577100.t1.2 and Cre06.g299800.t1.2

6. long-chain-fatty-acid-[acyl-carrier-protein] ligase (18:0), EC 6.2.1.20
   acyl carrier protein + ATP + octadecanoate (n-C18:0) => AMP + H+ + Octadecanoyl-ACP (n-C18:0ACP) + Diphosphate  (chloroplast)
   Genes: Cre13.g577100.t1.2 and Cre06.g299800.t1.2

7. Palmitoyl-CoA:oxygen 2-oxidoreductase, EC 1.3.3.6, 1.3.8.7, 1.3.8.8
   Flavin adenine dinucleotide oxidized + Palmitoyl-CoA (n-C16:0CoA) => Flavin adenine dinucleotide reduced + trans-Hexadec-2-enoyl-CoA  (glyoxysome)
   Genes: Cre16.g687350.t1.2 or Cre16.g689050.t1.1 or Cre16.g695100.t1.1 or (Cre05.g232002.t1.1 or Cre05.g232002.t2.1) or Cre11.g467350.t1.2 or Cre16.g675850.t1.2

8. (S)-3-Hydroxyhexadecanoyl-CoA hydro-lyase, EC 4.2.1.17, 4.2.1.74
   H2O + trans-Hexadec-2-enoyl-CoA => (S)-3-Hydroxyhexadecanoyl-CoA  (glyoxysome)
   Genes: Cre06.g308100.t1.2

9. (S)-3-Hydroxyhexadecanoyl-CoA:NAD oxidoreductase, EC 1.1.1.211, 1.1.1.35
   (S)-3-Hydroxyhexadecanoyl-CoA + Nicotinamide adenine dinucleotide => 3-Oxohexadecanoyl-CoA + H+ + Nicotinamide adenine dinucleotide - reduced  (glyoxysome)
   Genes: Cre16.g695050.t1.2 or Cre06.g308100.t1.2

10. myristoyl-CoA:acetylCoA C-myristoyltransferase
   3-Oxohexadecanoyl-CoA + Coenzyme A => Acetyl-CoA + Tetradecanoyl-CoA (n-C14:0CoA)  (glyoxysome)
   Genes: Cre17.g723650.t1.2

11. Acetyl-CoA:acetyl-CoA C-acetyltransferase
   2 Acetyl-CoA => Acetoacetyl-CoA + Coenzyme A  (glyoxysome)
   Genes: Cre02.g146050.t1.2

12. Acetyl-CoA:acetyl-CoA C-acetyltransferase
   Acetoacetyl-CoA + Coenzyme A => 2 Acetyl-CoA  (glyoxysome)
   Genes: Cre02.g146050.t1.2

13. butanoyl-CoA:acetyl-CoA C-butanoyltransferase, EC 2.3.1.16, 2.3.1.9
   Acetyl-CoA + Butanoyl-CoA => 3-Oxohexanoyl-CoA + Coenzyme A  (glyoxysome)
   Genes: Cre17.g723650.t1.2 or Cre02.g146050.t1.2

14. butanoyl-CoA:acetyl-CoA C-butanoyltransferase, EC 2.3.1.16, 2.3.1.9
   3-Oxohexanoyl-CoA + Coenzyme A => Acetyl-CoA + Butanoyl-CoA  (glyoxysome)
   Genes: Cre17.g723650.t1.2 or Cre02.g146050.t1.2

15. Hexanoyl-CoA:acetyl-CoA C-acyltransferase, EC 2.3.1.9
   Acetyl-CoA + Hexanoyl-CoA (n-C6:0CoA) => 3-Oxooctanoyl-CoA + Coenzyme A  (glyoxysome)
   Genes: Cre17.g723650.t1.2

16. Hexanoyl-CoA:acetyl-CoA C-acyltransferase, EC 2.3.1.9
   3-Oxooctanoyl-CoA + Coenzyme A => Acetyl-CoA + Hexanoyl-CoA (n-C6:0CoA)  (glyoxysome)
   Genes: Cre17.g723650.t1.2

17. Octanoyl-CoA:acetyl-CoA C-acyltransferase
   Acetyl-CoA + Octanoyl-CoA (n-C8:0CoA) => 3-Oxodecanoyl-CoA + Coenzyme A  (glyoxysome)
   Genes: Cre17.g723650.t1.2

18. Octanoyl-CoA:acetyl-CoA C-acyltransferase
   3-Oxodecanoyl-CoA + Coenzyme A => Acetyl-CoA + Octanoyl-CoA (n-C8:0CoA)  (glyoxysome)
   Genes: Cre17.g723650.t1.2

19. Decanoyl-CoA:acetyl-CoA C-acyltransferase
   Acetyl-CoA + Decanoyl-CoA (n-C10:0CoA) => 3-Oxododecanoyl-CoA + Coenzyme A  (glyoxysome)
   Genes: Cre17.g723650.t1.2

20. Decanoyl-CoA:acetyl-CoA C-acyltransferase
   3-Oxododecanoyl-CoA + Coenzyme A => Acetyl-CoA + Decanoyl-CoA (n-C10:0CoA)  (glyoxysome)
   Genes: Cre17.g723650.t1.2

21. Lauroyl-CoA:acetyl-CoA C-acyltransferase
   Acetyl-CoA + Dodecanoyl-CoA (n-C12:0CoA) => 3-Oxotetradecanoyl-CoA + Coenzyme A  (glyoxysome)
   Genes: Cre17.g723650.t1.2

22. Lauroyl-CoA:acetyl-CoA C-acyltransferase
   3-Oxotetradecanoyl-CoA + Coenzyme A => Acetyl-CoA + Dodecanoyl-CoA (n-C12:0CoA)  (glyoxysome)
   Genes: Cre17.g723650.t1.2

23. myristoyl-CoA:acetylCoA C-myristoyltransferase
   Acetyl-CoA + Tetradecanoyl-CoA (n-C14:0CoA) => 3-Oxohexadecanoyl-CoA + Coenzyme A  (glyoxysome)
   Genes: Cre17.g723650.t1.2

24. (S)-3-Hydroxyhexadecanoyl-CoA:NAD oxidoreductase, EC 1.1.1.211, 1.1.1.35
   3-Oxohexadecanoyl-CoA + H+ + Nicotinamide adenine dinucleotide - reduced => (S)-3-Hydroxyhexadecanoyl-CoA + Nicotinamide adenine dinucleotide  (glyoxysome)
   Genes: Cre16.g695050.t1.2 or Cre06.g308100.t1.2

25. (S)-3-Hydroxyhexadecanoyl-CoA hydro-lyase, EC 4.2.1.17, 4.2.1.74
   (S)-3-Hydroxyhexadecanoyl-CoA => H2O + trans-Hexadec-2-enoyl-CoA  (glyoxysome)
   Genes: Cre06.g308100.t1.2

26. Lauroyl-CoA:(acceptor) 2,3-oxidoreductase, EC 1.3.3.6, 1.3.8.7, 1.3.8.8
   Dodecanoyl-CoA (n-C12:0CoA) + Flavin adenine dinucleotide oxidized => trans-Dodec-2-enoyl-CoA + Flavin adenine dinucleotide reduced  (glyoxysome)
   Genes: Cre16.g687350.t1.2 or Cre16.g689050.t1.1 or Cre16.g695100.t1.1 or (Cre05.g232002.t1.1 or Cre05.g232002.t2.1) or Cre11.g467350.t1.2 or Cre16.g675850.t1.2

27. (S)-3-Hydroxydodecanoyl-CoA hydro-lyase, EC 4.2.1.17, 4.2.1.74
   trans-Dodec-2-enoyl-CoA + H2O => (S)-3-Hydroxydodecanoyl-CoA  (glyoxysome)
   Genes: Cre06.g308100.t1.2

28. (S)-3-hydroxydodecanoyl-CoA:NAD oxidoreductase, EC 1.1.1.211, 1.1.1.35
   (S)-3-Hydroxydodecanoyl-CoA + Nicotinamide adenine dinucleotide => 3-Oxododecanoyl-CoA + H+ + Nicotinamide adenine dinucleotide - reduced  (glyoxysome)
   Genes: Cre16.g695050.t1.2 or Cre06.g308100.t1.2

29. (S)-3-hydroxydodecanoyl-CoA:NAD oxidoreductase, EC 1.1.1.211, 1.1.1.35
   3-Oxododecanoyl-CoA + H+ + Nicotinamide adenine dinucleotide - reduced => (S)-3-Hydroxydodecanoyl-CoA + Nicotinamide adenine dinucleotide  (glyoxysome)
   Genes: Cre16.g695050.t1.2 or Cre06.g308100.t1.2

30. (S)-3-Hydroxydodecanoyl-CoA hydro-lyase, EC 4.2.1.17, 4.2.1.74
   (S)-3-Hydroxydodecanoyl-CoA => trans-Dodec-2-enoyl-CoA + H2O  (glyoxysome)
   Genes: Cre06.g308100.t1.2

31. (S)-3-Hydroxytetradecanoyl-CoA:NAD oxidoreductase, EC 1.1.1.211, 1.1.1.35
   3-Oxotetradecanoyl-CoA + H+ + Nicotinamide adenine dinucleotide - reduced => (S)-3-Hydroxytetradecanoyl-CoA + Nicotinamide adenine dinucleotide  (glyoxysome)
   Genes: Cre16.g695050.t1.2 or Cre06.g308100.t1.2

32. (S)-3-Hydroxytetradecanoyl-CoA:NAD oxidoreductase, EC 1.1.1.211, 1.1.1.35
   (S)-3-Hydroxytetradecanoyl-CoA + Nicotinamide adenine dinucleotide => 3-Oxotetradecanoyl-CoA + H+ + Nicotinamide adenine dinucleotide - reduced  (glyoxysome)
   Genes: Cre16.g695050.t1.2 or Cre06.g308100.t1.2

33. (S)-3-Hydroxytetradecanoyl-CoA hydro-lyase, EC 4.2.1.17, 4.2.1.74
   (S)-3-Hydroxytetradecanoyl-CoA => H2O + trans-Tetradec-2-enoyl-CoA  (glyoxysome)
   Genes: Cre06.g308100.t1.2

34. (S)-3-Hydroxytetradecanoyl-CoA hydro-lyase, EC 4.2.1.17, 4.2.1.74
   H2O + trans-Tetradec-2-enoyl-CoA => (S)-3-Hydroxytetradecanoyl-CoA  (glyoxysome)
   Genes: Cre06.g308100.t1.2

35. Decanoyl-CoA:(acceptor) 2,3-oxidoreductase, EC 1.3.99.3
   Decanoyl-CoA (n-C10:0CoA) + Flavin adenine dinucleotide oxidized => trans-Dec-2-enoyl-CoA + Flavin adenine dinucleotide reduced  (glyoxysome)
   Genes: Cre16.g687350.t1.2 or Cre16.g689050.t1.1 or Cre16.g695100.t1.1 or (Cre05.g232002.t1.1 or Cre05.g232002.t2.1) or Cre11.g467350.t1.2 or Cre16.g675850.t1.2

36. (S)-Hydroxydecanoyl-CoA hydro-lyase, EC 4.2.1.17, 4.2.1.74
   trans-Dec-2-enoyl-CoA + H2O => (S)-3-Hydroxydecanoyl-CoA  (glyoxysome)
   Genes: Cre06.g308100.t1.2

37. (S)-hydroxydecanoyl-CoA:NAD oxidoreductase, EC 1.1.1.211, 1.1.1.35
   (S)-3-Hydroxydecanoyl-CoA + Nicotinamide adenine dinucleotide => 3-Oxodecanoyl-CoA + H+ + Nicotinamide adenine dinucleotide - reduced  (glyoxysome)
   Genes: Cre16.g695050.t1.2 or Cre06.g308100.t1.2

38. (S)-hydroxydecanoyl-CoA:NAD oxidoreductase, EC 1.1.1.211, 1.1.1.35
   3-Oxodecanoyl-CoA + H+ + Nicotinamide adenine dinucleotide - reduced => (S)-3-Hydroxydecanoyl-CoA + Nicotinamide adenine dinucleotide  (glyoxysome)
   Genes: Cre16.g695050.t1.2 or Cre06.g308100.t1.2

39. (S)-Hydroxydecanoyl-CoA hydro-lyase, EC 4.2.1.17, 4.2.1.74
   (S)-3-Hydroxydecanoyl-CoA => trans-Dec-2-enoyl-CoA + H2O  (glyoxysome)
   Genes: Cre06.g308100.t1.2

40. Octanoyl-CoA:oxygen 2-oxidoreductase, EC 1.3.3.6, 1.3.8.7, 1.3.8.8
   Flavin adenine dinucleotide oxidized + Octanoyl-CoA (n-C8:0CoA) => Flavin adenine dinucleotide reduced + trans-Oct-2-enoyl-CoA  (glyoxysome)
   Genes: Cre16.g687350.t1.2 or Cre16.g689050.t1.1 or Cre16.g695100.t1.1 or (Cre05.g232002.t1.1 or Cre05.g232002.t2.1) or Cre11.g467350.t1.2 or Cre16.g675850.t1.2

41. (S)-Hydroxyoctanoyl-CoA hydro-lyase, EC 4.2.1.17, 4.2.1.74
   H2O + trans-Oct-2-enoyl-CoA => (S)-3-Hydroxyoctanoyl-CoA  (glyoxysome)
   Genes: Cre06.g308100.t1.2

42. (S)-hydroxyoctanoyl-CoA:NAD oxidoreductase, EC 1.1.1.211, 1.1.1.35
   (S)-3-Hydroxyoctanoyl-CoA + Nicotinamide adenine dinucleotide => 3-Oxooctanoyl-CoA + H+ + Nicotinamide adenine dinucleotide - reduced  (glyoxysome)
   Genes: Cre16.g695050.t1.2 or Cre06.g308100.t1.2

43. (S)-hydroxyoctanoyl-CoA:NAD oxidoreductase, EC 1.1.1.211, 1.1.1.35
   3-Oxooctanoyl-CoA + H+ + Nicotinamide adenine dinucleotide - reduced => (S)-3-Hydroxyoctanoyl-CoA + Nicotinamide adenine dinucleotide  (glyoxysome)
   Genes: Cre16.g695050.t1.2 or Cre06.g308100.t1.2

44. (S)-Hydroxyoctanoyl-CoA hydro-lyase, EC 4.2.1.17, 4.2.1.74
   (S)-3-Hydroxyoctanoyl-CoA => H2O + trans-Oct-2-enoyl-CoA  (glyoxysome)
   Genes: Cre06.g308100.t1.2

45. Hexanoyl-CoA:(acceptor) 2,3-oxidoreductase, EC 1.3.99.3
   Flavin adenine dinucleotide oxidized + Hexanoyl-CoA (n-C6:0CoA) => Flavin adenine dinucleotide reduced + trans-Hex-2-enoyl-CoA  (glyoxysome)
   Genes: Cre16.g687350.t1.2 or Cre16.g689050.t1.1 or Cre16.g695100.t1.1 or (Cre05.g232002.t1.1 or Cre05.g232002.t2.1) or Cre11.g467350.t1.2 or Cre16.g675850.t1.2

46. (S)-Hydroxyhexanoyl-CoA hydro-lyase, EC 4.2.1.17, 4.2.1.74
   H2O + trans-Hex-2-enoyl-CoA => (S)-3-Hydroxyhexanoyl-CoA  (glyoxysome)
   Genes: Cre06.g308100.t1.2

47. (S)-hydroxyhexanoyl-CoA:NAD oxidoreductase, EC 1.1.1.211, 1.1.1.35
   (S)-3-Hydroxyhexanoyl-CoA + Nicotinamide adenine dinucleotide => 3-Oxohexanoyl-CoA + H+ + Nicotinamide adenine dinucleotide - reduced  (glyoxysome)
   Genes: Cre16.g695050.t1.2 or Cre06.g308100.t1.2

48. (S)-hydroxyhexanoyl-CoA:NAD oxidoreductase, EC 1.1.1.211, 1.1.1.35
   3-Oxohexanoyl-CoA + H+ + Nicotinamide adenine dinucleotide - reduced => (S)-3-Hydroxyhexanoyl-CoA + Nicotinamide adenine dinucleotide  (glyoxysome)
   Genes: Cre16.g695050.t1.2 or Cre06.g308100.t1.2

49. (S)-Hydroxyhexanoyl-CoA hydro-lyase, EC 4.2.1.17, 4.2.1.74
   (S)-3-Hydroxyhexanoyl-CoA => H2O + trans-Hex-2-enoyl-CoA  (glyoxysome)
   Genes: Cre06.g308100.t1.2

50. Butanoyl-CoA:oxygen 2-oxidoreductase, EC 1.3.3.6, 1.3.8.1, 1.3.8.7
   Butanoyl-CoA + Flavin adenine dinucleotide oxidized => Crotonoyl-CoA + Flavin adenine dinucleotide reduced  (glyoxysome)
   Genes: Cre16.g687350.t1.2 or Cre16.g689050.t1.1 or Cre16.g695100.t1.1 or (Cre05.g232002.t1.1 or Cre05.g232002.t2.1) or Cre11.g467350.t1.2 or Cre16.g675850.t1.2

51. (S)-3-Hydroxybutanoyl-CoA hydro-lyase, EC 4.2.1.150, 4.2.1.17, 4.2.1.55
   Crotonoyl-CoA + H2O => (S)-3-Hydroxybutanoyl-CoA  (glyoxysome)
   Genes: Cre06.g308100.t1.2

52. (S)-3-Hydroxybutanoyl-CoA:NAD oxidoreductase, EC 1.1.1.35
   (S)-3-Hydroxybutanoyl-CoA + Nicotinamide adenine dinucleotide => Acetoacetyl-CoA + H+ + Nicotinamide adenine dinucleotide - reduced  (glyoxysome)
   Genes: Cre16.g695050.t1.2 or Cre06.g308100.t1.2

53. (S)-3-Hydroxybutanoyl-CoA:NAD oxidoreductase, EC 1.1.1.35
   Acetoacetyl-CoA + H+ + Nicotinamide adenine dinucleotide - reduced => (S)-3-Hydroxybutanoyl-CoA + Nicotinamide adenine dinucleotide  (glyoxysome)
   Genes: Cre16.g695050.t1.2 or Cre06.g308100.t1.2

54. (S)-3-Hydroxybutanoyl-CoA hydro-lyase, EC 4.2.1.150, 4.2.1.17, 4.2.1.55
   (S)-3-Hydroxybutanoyl-CoA => Crotonoyl-CoA + H2O  (glyoxysome)
   Genes: Cre06.g308100.t1.2

55. Tetradecanoyl-CoA:(acceptor) 2,3-oxidoreductase, EC 1.3.3.6, 1.3.8.7, 1.3.8.8
   Flavin adenine dinucleotide oxidized + Tetradecanoyl-CoA (n-C14:0CoA) => Flavin adenine dinucleotide reduced + trans-Tetradec-2-enoyl-CoA  (glyoxysome)
   Genes: Cre16.g687350.t1.2 or Cre16.g689050.t1.1 or Cre16.g695100.t1.1 or (Cre05.g232002.t1.1 or Cre05.g232002.t2.1) or Cre11.g467350.t1.2 or Cre16.g675850.t1.2

56. Coniferonic acid:CoA ligase (AMP-forming)
   ATP + coniferonic acid (18:4(5Z,9Z,12Z,15Z)) + Coenzyme A => AMP + coniferonyl-coa + H+ + Diphosphate  (cytosol)
   Genes: Cre12.g507400.t1.2 or (Cre13.g566650.t1.2 or Cre13.g566650.t2.1) or Cre03.g182050.t1.2 or Cre03.g211745.t1.1 or Cre13.g586000.t1.2 or Cre12.g500715.t1.2

57. Palmitate:CoA ligase (AMP-forming), EC 6.2.1.3
   ATP + Coenzyme A + Hexadecanoate (n-C16:0) => AMP + Palmitoyl-CoA (n-C16:0CoA) + Diphosphate  (cytosol)
   Genes: Cre12.g507400.t1.2 or (Cre13.g566650.t1.2 or Cre13.g566650.t2.1) or Cre03.g182050.t1.2 or Cre03.g211745.t1.1 or Cre13.g586000.t1.2 or Cre12.g500715.t1.2

58. Linoleic acid:CoA ligase (AMP-forming)
   ATP + Coenzyme A + linoleic acid (all cis C18:2) n-6 => AMP + linoleic coenzyme A + Diphosphate  (cytosol)
   Genes: Cre12.g507400.t1.2 or (Cre13.g566650.t1.2 or Cre13.g566650.t2.1) or Cre03.g182050.t1.2 or Cre03.g211745.t1.1 or Cre13.g586000.t1.2 or Cre12.g500715.t1.2

59. alpha-Linolenic acid:CoA ligase (AMP-forming)
   ATP + Coenzyme A + alpha-Linolenic acid, C18:3, n-3 => AMP + alpha-Linolenoyl-CoA + Diphosphate  (cytosol)
   Genes: Cre12.g507400.t1.2 or (Cre13.g566650.t1.2 or Cre13.g566650.t2.1) or Cre03.g182050.t1.2 or Cre03.g211745.t1.1 or Cre13.g586000.t1.2 or Cre12.g500715.t1.2

60. gamma-Linolenic acid:CoA ligase (AMP-forming)
   ATP + Coenzyme A + gamma-linolenic acid => AMP + gamma-linolenoyl-CoA + Diphosphate  (cytosol)
   Genes: Cre12.g507400.t1.2 or (Cre13.g566650.t1.2 or Cre13.g566650.t2.1) or Cre03.g182050.t1.2 or Cre03.g211745.t1.1 or Cre13.g586000.t1.2 or Cre12.g500715.t1.2

61. Pinolenic acid:CoA ligase (AMP-forming)
   ATP + Coenzyme A + pinolenic acid (18:3(5Z,9Z,12Z)) => AMP + pinolenyl-coa + Diphosphate  (cytosol)
   Genes: Cre12.g507400.t1.2 or (Cre13.g566650.t1.2 or Cre13.g566650.t2.1) or Cre03.g182050.t1.2 or Cre03.g211745.t1.1 or Cre13.g586000.t1.2 or Cre12.g500715.t1.2

62. cytochrome P-450 reductase, chloroplast, EC 1.6.2.4
   Oxidized flavoprotein (cytochrome P-450) + H+ + Nicotinamide adenine dinucleotide phosphate - reduced => Reduced flavoprotein (cytochrome P-450) + Nicotinamide adenine dinucleotide phosphate  (chloroplast)
   Genes: Cre01.g039350.t1.2

63. cytochrome P-450 reductase, chloroplast, EC 1.6.2.4
   Reduced flavoprotein (cytochrome P-450) + Nicotinamide adenine dinucleotide phosphate => Oxidized flavoprotein (cytochrome P-450) + H+ + Nicotinamide adenine dinucleotide phosphate - reduced  (chloroplast)
   Genes: Cre01.g039350.t1.2

Subsystem: Fatty acid metabolism